Lactobacillus_delbrueckii_subsp_bulgaricus_ATCC_BAA_365 (opencobra/cobratoolbox): Cell wall biosynthesis
Organism: Lactobacillus delbrueckii
60 reactions and 21 genes.

- N-Acetyl-beta-D-mannosaminyl-1,4-N-acetyl-D- glucosaminyldiphosphoundecaprenol + 45 CDPglycerol <=> 45 proton + Prenol-45n teichoic acid + 45 CMP in the cytosol. CDP-glycerol polyglycerophosphate glycerophosphotransferase, encoded by 321956.5.peg.354.
- 45 ATP + 45 D-alanine + Prenol-45n teichoic acid => 45 Water + 45 AMP + 45 Diphosphate + Prenol-45n teichoic acid-alanine substituted in the cytosol. D-alanine-polyphosphoribitol ligase, encoded by 321956.5.peg.1666 and 321956.5.peg.1667 and 321956.5.peg.1668 and 321956.5.peg.1669.
- Prenol-45n teichoic acid + 45 UDPglucose <=> 45 proton + 45 UDP + Prenol-45n teichoic acid-glucose substituted in the cytosol. Polyglycerol-phosphate alpha-glucosyltransferase, encoded by 321956.5.peg.357.
- Acetyl-CoA + D-Glucosamine 1-phosphate => proton + Coenzyme A + N-Acetyl-D-glucosamine 1-phosphate in the cytosol. glucosamine-1-phosphate N-acetyltransferase (EC 2.3.1.157, 2.3.1.4), encoded by 321956.5.peg.269.
- ATP + Ammonium + Undecaprenyl-diphospho-N-acetylmuramoyl-(N-acetylglucosamine)-L-alanyl-D-glutamyl-L-lysyl-D-alanyl-D-alanine => proton + hydrogenphosphate + ADP + Undecaprenyl-diphospho-N-acetylmuramoyl-(N-acetylglucosamine)-L-alanyl-D-glutaminyl-L-lysyl-D-alanyl-D-alanine in the cytosol. glutamine synthetase (uaaAgld) (EC 6.3.1.2), encoded by 321956.5.peg.1188.
- fa6coa,Iso-C16:0 CoA Isohexadecanoyl-CoA + Glycerol 3-phosphate <=> Coenzyme A + 1-hexadecanoyl-sn-glycerol 3-phosphate in the cytosol. Hexadecanoyl(palmitoyl)-glycerol-3-phosphate O-acyltransferase, encoded by 321956.5.peg.1122 and 321956.5.peg.780.
- D-Glucosamine 1-phosphate <=> D-Glucosamine 6-phosphate in the cytosol. phosphoglucosamine mutase (EC 5.4.2.10), encoded by 321956.5.peg.520.
- Stearoyl-CoA (n-C18:0CoA) + Glycerol 3-phosphate => Coenzyme A + 1-octadecanoyl-sn-glycerol 3-phosphate in the cytosol. Stearoyl-glycerol-3-phosphate O-acyltransferase, encoded by 321956.5.peg.1122 and 321956.5.peg.780.
- Tetradecanoyl-CoA (n-C14:0CoA) + Glycerol 3-phosphate <=> Coenzyme A + 1-tetradecanoyl-sn-glycerol 3-phosphate in the cytosol. Tetradecanoyl-CoA(myristoyl)-glycerol-3-phosphate O-acyltransferase, encoded by 321956.5.peg.1122 and 321956.5.peg.780.
- 24 CDPglycerol + Diglucosyl-1,2 dimyristoylglycerol <=> 24 proton + 24 CMP + Myristoyllipoteichoic acid (n=24), linked, unsubstituted in the cytosol. myristoyl-lipoteichoic acid synthesis (n=24), linked, unsubstituted, encoded by 321956.5.peg.354.
- 24 UDPglucose + Myristoyllipoteichoic acid (n=24), linked, unsubstituted <=> 24 proton + 24 UDP + Myristoyllipoteichoic acid (n=24), linked, glucose substituted in the cytosol. Myristoyl-lipoteichoic acid synthesis n=24 linked glucose substituted, encoded by 321956.5.peg.357.
- 24 ATP + 24 D-alanine + Myristoyllipoteichoic acid (n=24), linked, unsubstituted => 24 Water + 24 AMP + 24 Diphosphate + Myristoyllipoteichoic acid (n=24), linked, D-alanine substituted in the cytosol. Myristoyl-lipoteichoic acid synthesis n=24 unlinked D-alanine substituted, encoded by 321956.5.peg.1666.
- 24 UDP-N-acetyl-alpha-D-glucosamine(2-) + Myristoyllipoteichoic acid (n=24), linked, unsubstituted <=> 24 proton + 24 UDP + Myristoyllipoteichoic acid (n=24), linked, N-acetyl-D-glucosamine in the cytosol. myristoyl-lipoteichoic acid synthesis (n=24), linked, N-acetylglucosamine substituted, encoded by 321956.5.peg.480.
- 24 CDPglycerol + Diglucosyl-1,2 dipalmitoylglycerol <=> 24 proton + 24 CMP + Palmitoyllipoteichoic acid (n=24), linked, unsubstituted in the cytosol. palmitoyl-lipoteichoic acid synthesis (n=24), linked, unsubstituted, encoded by 321956.5.peg.354.
- 24 UDPglucose + Palmitoyllipoteichoic acid (n=24), linked, unsubstituted <=> 24 proton + 24 UDP + Palmitoyllipoteichoic acid (n=24), linked, glucose substituted in the cytosol. Palmitoyl-lipoteichoic acid synthesis n=24 linked glucose substituted, encoded by 321956.5.peg.357.
- 24 ATP + 24 D-alanine + Palmitoyllipoteichoic acid (n=24), linked, unsubstituted => 24 Water + 24 AMP + 24 Diphosphate + Palmitoyllipoteichoic acid (n=24), linked, D-alanine substituted in the cytosol. Palmitoyl-lipoteichoic acid synthesis n=24 unlinked D-alanine substituted, encoded by 321956.5.peg.1666.
- 24 UDP-N-acetyl-alpha-D-glucosamine(2-) + Palmitoyllipoteichoic acid (n=24), linked, unsubstituted <=> 24 proton + 24 UDP + Palmitoyllipoteichoic acid (n=24), linked, N-acetyl-D-glucosamine in the cytosol. palmitoyl-lipoteichoic acid synthesis (n=24), linked, N-acetylglucosamine substituted, encoded by 321956.5.peg.480.
- 24 CDPglycerol + Diglucosyl-1,2 distearoylglycerol <=> 24 proton + 24 CMP + Stearoyllipoteichoic acid (n=24), linked, unsubstituted in the cytosol. stearoyl-lipoteichoic acid synthesis (n=24), linked, unsubstituted, encoded by 321956.5.peg.354.
- 24 UDPglucose + Stearoyllipoteichoic acid (n=24), linked, unsubstituted <=> 24 proton + 24 UDP + Stearoyllipoteichoic acid (n=24), linked, glucose substituted in the cytosol. Stearoyl-lipoteichoic acsd synthesis n=24 linked glucose substituted, encoded by 321956.5.peg.357.
- 24 ATP + 24 D-alanine + Stearoyllipoteichoic acid (n=24), linked, unsubstituted => 24 Water + 24 AMP + 24 Diphosphate + Stearoyllipoteichoic acid (n=24), linked, D-alanine substituted in the cytosol. Stearoyl-lipoteichoic acid synthesis n=24 unlinked D-alanine substituted, encoded by 321956.5.peg.1666.
- 24 UDP-N-acetyl-alpha-D-glucosamine(2-) + Stearoyllipoteichoic acid (n=24), linked, unsubstituted <=> 24 proton + 24 UDP + Stearoyllipoteichoic acid (n=24), linked, N-acetyl-D-glucosamine in the cytosol. stearoyl-lipoteichoic acid synthesis (n=24), linked, N-acetylglucosamine substituted, encoded by 321956.5.peg.480.
- 24 CDPglycerol + Diglucosyl-1,2 dianteisopentadecanoylglycerol <=> 24 proton + 24 CMP + Anteisopentadecanoyllipoteichoic acid (n=24), linked, unsubstituted in the cytosol. anteisopentadecanoyl-lipoteichoic acid synthesis (n=24), linked, unsubstituted, encoded by 321956.5.peg.354.
- 24 UDPglucose + Anteisopentadecanoyllipoteichoic acid (n=24), linked, unsubstituted <=> 24 proton + 24 UDP + Anteisopentadecanoyllipoteichoic acid (n=24), linked, glucose substituted in the cytosol. Anteisopentadecanoyl-lipoteichoic acid synthesis n=24 linked glucose substituted, encoded by 321956.5.peg.357.
- 24 ATP + 24 D-alanine + Anteisopentadecanoyllipoteichoic acid (n=24), linked, unsubstituted => 24 Water + 24 AMP + 24 Diphosphate + Anteisopentadecanoyllipoteichoic acid (n=24), linked, D-alanine substituted in the cytosol. Anteisopentadecanoyl-lipoteichoic acid synthesis n=24 unlinked D-alanine substituted, encoded by 321956.5.peg.1666.
- 24 UDP-N-acetyl-alpha-D-glucosamine(2-) + Anteisopentadecanoyllipoteichoic acid (n=24), linked, unsubstituted <=> 24 proton + 24 UDP + Anteisopentadecanoyllipoteichoic acid (n=24), linked, N-acetyl-D-glucosamine in the cytosol. anteisopentadecanoyl-lipoteichoic acid synthesis (n=24), linked, N-acetylglucosamine substituted, encoded by 321956.5.peg.480.
- 24 CDPglycerol + Diglucosyl-1,2 dianteisoheptadecanoylglycerol <=> 24 proton + 24 CMP + Anteisoheptadecanoyllipoteichoic acid (n=24), linked, unsubstituted in the cytosol. anteisoheptadecanoyl-lipoteichoic acid synthesis (n=24), linked, unsubstituted, encoded by 321956.5.peg.354.
- 24 UDPglucose + Anteisoheptadecanoyllipoteichoic acid (n=24), linked, unsubstituted <=> 24 proton + 24 UDP + Anteisoheptadecanoyllipoteichoic acid (n=24), linked, glucose substituted in the cytosol. Anteisoheptadecanoyl-lipoteichoic acid synthesis n=24 linked glucose substituted, encoded by 321956.5.peg.357.
- 24 ATP + 24 D-alanine + Anteisoheptadecanoyllipoteichoic acid (n=24), linked, unsubstituted => 24 Water + 24 AMP + 24 Diphosphate + Anteisoheptadecanoyllipoteichoic acid (n=24), linked, D-alanine substituted in the cytosol. Anteisoheptadecanoyl-lipoteichoic acid synthesis n=24 unlinked D-alanine substituted, encoded by 321956.5.peg.1666.
- 24 UDP-N-acetyl-alpha-D-glucosamine(2-) + Anteisoheptadecanoyllipoteichoic acid (n=24), linked, unsubstituted <=> 24 proton + 24 UDP + Anteisoheptadecanoyllipoteichoic acid (n=24), linked, N-acetyl-D-glucosamine in the cytosol. anteisoheptadecanoyl-lipoteichoic acid synthesis (n=24), linked, N-acetylglucosamine substituted, encoded by 321956.5.peg.480.
- 24 CDPglycerol + Diglucosyl-1,2 diisotetradecanoylglycerol <=> 24 proton + 24 CMP + Isotetradecanoyllipoteichoic acid (n=24), linked, unsubstituted in the cytosol. isotetradecanoyl-lipoteichoic acid synthesis (n=24), linked, unsubstituted, encoded by 321956.5.peg.354.
- 24 UDPglucose + Isotetradecanoyllipoteichoic acid (n=24), linked, unsubstituted <=> 24 proton + 24 UDP + Isotetradecanoyllipoteichoic acid (n=24), linked, glucose substituted in the cytosol. Isotetradecanoyl-lipoteichoic acid synthesis n=24 linked glucose substituted, encoded by 321956.5.peg.357.
- 24 ATP + 24 D-alanine + Isotetradecanoyllipoteichoic acid (n=24), linked, unsubstituted => 24 Water + 24 AMP + 24 Diphosphate + Isotetradecanoyllipoteichoic acid (n=24), linked, D-alanine substituted in the cytosol. Isotetradecanoyl-lipoteichoic acid synthesis n=24 unlinked D-alanine substituted, encoded by 321956.5.peg.1666.
- 24 UDP-N-acetyl-alpha-D-glucosamine(2-) + Isotetradecanoyllipoteichoic acid (n=24), linked, unsubstituted <=> 24 proton + 24 UDP + Isotetradecanoyllipoteichoic acid (n=24), linked, N-acetyl-D-glucosamine in the cytosol. isotetradecanoyl-lipoteichoic acid synthesis (n=24), linked, N-acetylglucosamine substituted, encoded by 321956.5.peg.480.
- 24 CDPglycerol + Diglucosyl-1,2 diisopentadecanoylglycerol <=> 24 proton + 24 CMP + Isopentadecanoyllipoteichoic acid (n=24), linked, unsubstituted in the cytosol. isopentadecanoyl-lipoteichoic acid synthesis (n=24), linked, unsubstituted, encoded by 321956.5.peg.354.
- 24 UDPglucose + Isopentadecanoyllipoteichoic acid (n=24), linked, unsubstituted <=> 24 proton + 24 UDP + Isopentadecanoyllipoteichoic acid (n=24), linked, glucose substituted in the cytosol. Isopentadecanoyl-lipoteichoic acid synthesis n=24 linked glucose substituted, encoded by 321956.5.peg.357.
- 24 ATP + 24 D-alanine + Isopentadecanoyllipoteichoic acid (n=24), linked, unsubstituted => 24 Water + 24 AMP + 24 Diphosphate + Isopentadecanoyllipoteichoic acid (n=24), linked, D-alanine substituted in the cytosol. Isopentadecanoyl-lipoteichoic acid synthesis n=24 unlinked D-alanine substituted, encoded by 321956.5.peg.1666.
- 24 UDP-N-acetyl-alpha-D-glucosamine(2-) + Isopentadecanoyllipoteichoic acid (n=24), linked, unsubstituted <=> 24 proton + 24 UDP + Isopentadecanoyllipoteichoic acid (n=24), linked, N-acetyl-D-glucosamine in the cytosol. isopentadecanoyl-lipoteichoic acid synthesis (n=24), linked, N-acetylglucosamine substituted, encoded by 321956.5.peg.480.
- 24 CDPglycerol + Diglucosyl-1,2 diisohexadecanoylglycerol <=> 24 proton + 24 CMP + Isohexadecanoyllipoteichoic acid (n=24), linked, unsubstituted in the cytosol. isohexadecanoyl-lipoteichoic acid synthesis (n=24), linked, unsubstituted, encoded by 321956.5.peg.354.
- 24 UDPglucose + Isohexadecanoyllipoteichoic acid (n=24), linked, unsubstituted <=> 24 proton + 24 UDP + Isohexadecanoyllipoteichoic acid (n=24), linked, glucose substituted in the cytosol. Isohexadecanoyl-lipoteichoic acid synthesis n=24 linked glucose substituted, encoded by 321956.5.peg.357.
- 24 ATP + 24 D-alanine + Isohexadecanoyllipoteichoic acid (n=24), linked, unsubstituted => 24 Water + 24 AMP + 24 Diphosphate + Isohexadecanoyllipoteichoic acid (n=24), linked, D-alanine substituted in the cytosol. Isohexadecanoyl-lipoteichoic acid synthesis n=24 unlinked D-alanine substituted, encoded by 321956.5.peg.1666.
- 24 UDP-N-acetyl-alpha-D-glucosamine(2-) + Isohexadecanoyllipoteichoic acid (n=24), linked, unsubstituted <=> 24 proton + 24 UDP + Isohexadecanoyllipoteichoic acid (n=24), linked, N-acetyl-D-glucosamine in the cytosol. isohexadecanoyl-lipoteichoic acid synthesis (n=24), linked, N-acetylglucosamine substituted, encoded by 321956.5.peg.480.
- 24 CDPglycerol + Diglucosyl-1,2 diisoheptadecanoylglycerol <=> 24 proton + 24 CMP + Isoheptadecanoyllipoteichoic acid (n=24), linked, unsubstituted in the cytosol. isoheptadecanoyl-lipoteichoic acid synthesis (n=24), linked, unsubstituted, encoded by 321956.5.peg.354.
- 24 UDPglucose + Isoheptadecanoyllipoteichoic acid (n=24), linked, unsubstituted <=> 24 proton + 24 UDP + Isoheptadecanoyllipoteichoic acid (n=24), linked, glucose substituted in the cytosol. Isoheptadecanoyl-lipoteichoic acid synthesis n=24 linked glucose substituted, encoded by 321956.5.peg.357.
- 24 ATP + 24 D-alanine + Isoheptadecanoyllipoteichoic acid (n=24), linked, unsubstituted => 24 Water + 24 AMP + 24 Diphosphate + Isoheptadecanoyllipoteichoic acid (n=24), linked, D-alanine substituted in the cytosol. Isoheptadecanoyl-lipoteichoic acid synthesis n=24 unlinked D-alanine substituted, encoded by 321956.5.peg.1666.
- 24 UDP-N-acetyl-alpha-D-glucosamine(2-) + Isoheptadecanoyllipoteichoic acid (n=24), linked, unsubstituted <=> 24 proton + 24 UDP + Isoheptadecanoyllipoteichoic acid (n=24), linked, N-acetyl-D-glucosamine in the cytosol. isoheptadecanoyl-lipoteichoic acid synthesis (n=24), linked, N-acetylglucosamine substituted, encoded by 321956.5.peg.480.
- proton + Nicotinamide adenine dinucleotide phosphate - reduced + UDP-N-acetyl-3-O-(1-carboxyvinyl)-D-glucosamine => Nicotinamide adenine dinucleotide phosphate + UDP-N-acetylmuramate in the cytosol. UDP-N-acetylenolpyruvoylglucosamine reductase (EC 1.3.1.98), encoded by 321956.5.peg.513.
- ATP + L-alanine + UDP-N-acetylmuramate => proton + hydrogenphosphate + ADP + UDP-N-acetylmuramoyl-L-alanine in the cytosol. UDP-N-acetylmuramoyl-L-alanine synthetase (EC 6.3.2.8), encoded by 321956.5.peg.1227.
- ATP + D-Glutamate + UDP-N-acetylmuramoyl-L-alanine => proton + hydrogenphosphate + ADP + UDP-N-acetylmuramoyl-L-alanyl-D-glutamate in the cytosol. UDP-N-acetylmuramoyl-L-alanyl-D-glutamate synthetase (EC 6.3.2.9), encoded by 321956.5.peg.603.
- ATP + meso-2,6-Diaminoheptanedioate + UDP-N-acetylmuramoyl-L-alanyl-D-glutamate => proton + hydrogenphosphate + ADP + UDP-N-acetylmuramoyl-L-alanyl-D-gamma-glutamyl-meso-2,6-diaminopimelate in the cytosol. UDP-N-acetylmuramoyl-L-alanyl-D-glutamyl-meso-2,6-diaminopimelate synthetase (EC 6.3.2.13), no gene assigned.
- ATP + D-Alanyl-D-alanine + UDP-N-acetylmuramoyl-L-alanyl-D-gamma-glutamyl-meso-2,6-diaminopimelate => proton + hydrogenphosphate + ADP + UDP-N-acetylmuramoyl-L-alanyl-D-glutamyl-meso-2,6-diaminopimeloyl-D-alanyl-D-alanine in the cytosol. UDP-N-acetylmuramoyl-L-alanyl-D-glutamyl-meso-2,6-diaminopimeloyl-D-alanyl-D-alanine synthetase (EC 6.3.2.10), encoded by 321956.5.peg.278.
- Undecaprenyl phosphate + UDP-N-acetylmuramoyl-L-alanyl-D-glutamyl-meso-2,6-diaminopimeloyl-D-alanyl-D-alanine => UMP + Undecaprenyl-diphospho-N-acetylmuramoyl-L-alanyl-D-glutamyl-meso-2,6-diaminopimeloyl-D-alanyl-D-alanine in the cytosol. phospho-N-acetylmuramoyl-pentapeptide-transferase (meso-2,6-diaminopimelate) (EC 2.7.8.13), encoded by 321956.5.peg.602.
- UDP-N-acetyl-alpha-D-glucosamine(2-) + Undecaprenyl-diphospho-N-acetylmuramoyl-L-alanyl-D-glutamyl-meso-2,6-diaminopimeloyl-D-alanyl-D-alanine => proton + UDP + Undecaprenyl-diphospho-N-acetylmuramoyl-(N-acetylglucosamine)-L-ala-D-glu-meso-2,6-diaminopimeloyl-D-ala-D-ala in the cytosol. UDP-N-acetylglucosamine-N-acetylmuramyl-(pentapeptide)pyrophosphoryl-undecaprenol N-acetylglucosamine transferase (EC 2.4.1.227), encoded by 321956.5.peg.604.
- ATP + Ammonium + Undecaprenyl-diphospho-N-acetylmuramoyl-(N-acetylglucosamine)-L-ala-D-glu-meso-2,6-diaminopimeloyl-D-ala-D-ala => proton + hydrogenphosphate + ADP + Undecaprenyl-diphospho-N-acetylmuramoyl-(N-acetylglucosamine)-L-alanyl-D-glutaminyl-meso-2,6-diaminopimeloyl-D-alanyl-D-alanine in the cytosol. glutamine synthetase (uaagmda) (EC 6.3.1.2), encoded by 321956.5.peg.1188.
- proton + Undecaprenyl-diphospho-N-acetylmuramoyl-(N-acetylglucosamine)-L-ala-D-glu-meso-2,6-diaminopimeloyl-D-ala-D-ala + Peptidoglycan polymer (n-1 subunits) => carbon dioxide + Undecaprenyl diphosphate + Peptidoglycan polymer (n subunits) in the cytosol. Peptidoglycan subunit synthesis, encoded by 321956.5.peg.1244 or 321956.5.peg.799.
- Water + Undecaprenyl diphosphate => proton + hydrogenphosphate + Undecaprenyl phosphate in the cytosol. undecaprenyl-diphosphatase, encoded by 321956.5.peg.466.
- UDP-N-acetyl-alpha-D-glucosamine(2-) + Undecaprenyl phosphate => UMP + Undecaprenyl diphospho N-acetyl-glucosamine in the cytosol. UDP-N-acetylglucosamine:undecaprenylphosphate N-acetylglucosamine -1-phosphate transferase, encoded by 321956.5.peg.480.
- Undecaprenyl phosphate + UDP-N-acetylmuramoyl-L-alanyl-gamma-D-glutamyl-L-lysyl-D-alanyl-D-alanine => UMP + Undecaprenyl-diphospho-N-acetylmuramoyl-L-alanyl-gamma-D-glutamyl-L-lysyl-D-alanyl-D-alanine in the cytosol. phospho-N-acetylmuramoyl-pentapeptide-transferase (gamma-glutamate) (EC 2.7.8.13), encoded by 321956.5.peg.602.
- UDP-N-acetyl-alpha-D-glucosamine(2-) + Undecaprenyl-diphospho-N-acetylmuramoyl-L-alanyl-gamma-D-glutamyl-L-lysyl-D-alanyl-D-alanine => proton + UDP + Undecaprenyl-diphospho-N-acetylmuramoyl-(N-acetylglucosamine)-L-alanyl-gamma-D-glutamyl-L-lysyl-D-alanyl-D-alanine in the cytosol. UDP-N-acetylglucosamine-N-acetylmuramyl-(pentapeptide)pyrophosphoryl-undecaprenol N-acetylglucosamine transferase (EC 2.4.1.227), encoded by 321956.5.peg.604.
- ATP + Ammonium + Undecaprenyl-diphospho-N-acetylmuramoyl-(N-acetylglucosamine)-L-alanyl-gamma-D-glutamyl-L-lysyl-D-alanyl-D-alanine => proton + hydrogenphosphate + ADP + Undecaprenyl-diphospho-N-acetylmuramoyl-(N-acetylglucosamine)-L-alanyl-D-isoglutaminyl-L-lysyl-D-alanyl-D-alanine in the cytosol. glutamine synthetase (uaaGgla) (EC 6.3.1.2, 6.3.5.-), encoded by 321956.5.peg.1188.
- 8 Isopentenyl diphosphate + Farnesyl diphosphate => 8 Diphosphate + Undecaprenyl diphosphate in the cytosol. Undecaprenyl diphosphate synthase (EC 2.5.1, 2.5.1.31, 2.5.1.), no gene assigned.